One subsystem of KBase model GCF_000006945.2, a genome-scale metabolic model of Salmonella enterica subsp. enterica serovar Typhimurium str. LT2: 7 reactions and 6 genes.
The model file names no subsystems; reactions are grouped by the subsystem or pathway that their identifiers have in BiGG, VMH, KEGG or MetaCyc, so a group may be only a fragment of its pathway.

1. Na+/Proline-L symporter
   L-Proline [extracellular space] + Na+ [extracellular space] <=> L-Proline [cytosol] + Na+ [cytosol]
   Genes: putP

2. calcium transport in/out via proton antiporter, EC 2.A.19.-.-
   Ca2+ [cytosol] + H+ [extracellular space] <=> Ca2+ [extracellular space] + H+ [cytosol]
   Genes: chaA

3. L-lactate reversible transport via proton symport
   H+ [extracellular space] + L-Lactate [extracellular space] <=> H+ [cytosol] + L-Lactate [cytosol]
   Genes: lldP

4. L-lysine reversible transport via proton symport
   L-Lysine [extracellular space] + H+ [extracellular space] <=> L-Lysine [cytosol] + H+ [cytosol]
   Genes: lysP

5. phosphate transport in/out via three Na+ symporter, EC 2.A.58.-.-
   Phosphate [extracellular space] + 3 Na+ [extracellular space] <=> Phosphate [cytosol] + 3 Na+ [cytosol]
   Genes: yjbB

6. Fucose 1-phosphate transport via phosphate antiport
   2 Phosphate [cytosol] + L-Fucose 1-phosphate [extracellular space] <=> 2 Phosphate [extracellular space] + L-Fucose 1-phosphate [cytosol]
   Genes: uhpT

7. Mannose-6-phosphate transport via phosphate antiport
   2 Phosphate [cytosol] + D-mannose-6-phosphate [extracellular space] <=> 2 Phosphate [extracellular space] + D-mannose-6-phosphate [cytosol]
   Genes: uhpT

Genes: putP, chaA, lldP, lysP, yjbB, uhpT

Subsystem: Transport, extracellular